Metabolic pathways - Lacticaseibacillus paracasei W56 (part 1 of 5)
KEGG pathway lcw01100
Organism: Lacticaseibacillus paracasei W56 (Prokaryotes > Bacteria > Bacilli > Lacticaseibacillus)
Projected from a reference pathway through KEGG orthologs, so not all of it need apply to this organism.
Class: Pathway map

Fatty acid biosynthesis, elongation (module M00083, complete in this genome):
1. Acetyl-[acyl-carrier protein] + Malonyl-[acyl-carrier protein] <=> Acetoacetyl-[acp]. Acetyl-[acyl-carrier protein] + Malonyl-[acyl-carrier protein] <=> Acetoacetyl-[acp] + CO2 + Acyl-carrier protein (R04355, EC 2.3.1.179). Catalysed by 3-oxoacyl-[acyl-carrier-protein] synthase II: fabF (BN194_22540).
2. Acetoacetyl-[acp] <=> (3R)-3-Hydroxybutanoyl-[acyl-carrier protein]. (3R)-3-Hydroxybutanoyl-[acyl-carrier protein] + NADP+ <=> Acetoacetyl-[acp] + NADPH + H+ (R04533, EC 1.1.1.100). Catalysed by 3-oxoacyl-[acyl-carrier protein] reductase: ymfI (BN194_10040), kduD (BN194_21940), fabG (BN194_22560).
3. (3R)-3-Hydroxybutanoyl-[acyl-carrier protein] <=> But-2-enoyl-[acyl-carrier protein]. (3R)-3-Hydroxybutanoyl-[acyl-carrier protein] <=> But-2-enoyl-[acyl-carrier protein] + H2O (R04428, EC 4.2.1.59). Catalysed by 3-hydroxyacyl-[acyl-carrier-protein] dehydratase: fabZ (BN194_22520), fabZ_2 (BN194_22620).
4. But-2-enoyl-[acyl-carrier protein] <=> Butyryl-[acp]. Butyryl-[acp] + NAD+ <=> But-2-enoyl-[acyl-carrier protein] + NADH + H+ (R04429, EC 1.3.1.9). Catalysed by enoyl-[acyl-carrier protein] reductase II: fabK (BN194_22580).
5. Butyryl-[acp] + Malonyl-[acyl-carrier protein] <=> 3-Oxohexanoyl-[acp]. Butyryl-[acp] + Malonyl-[acyl-carrier protein] <=> 3-Oxohexanoyl-[acp] + CO2 + Acyl-carrier protein (R04952, EC 2.3.1.179). Catalysed by 3-oxoacyl-[acyl-carrier-protein] synthase II: fabF.
6. 3-Oxohexanoyl-[acp] <=> (3R)-3-Hydroxyhexanoyl-[acyl-carrier protein]. (3R)-3-Hydroxyhexanoyl-[acyl-carrier protein] + NADP+ <=> 3-Oxohexanoyl-[acp] + NADPH + H+ (R04953, EC 1.1.1.100). Catalysed by 3-oxoacyl-[acyl-carrier protein] reductase: ymfI, kduD, fabG.
7. (3R)-3-Hydroxyhexanoyl-[acyl-carrier protein] <=> trans-Hex-2-enoyl-[acp]. (3R)-3-Hydroxyhexanoyl-[acyl-carrier protein] <=> trans-Hex-2-enoyl-[acp] + H2O (R04954, EC 4.2.1.59). Catalysed by 3-hydroxyacyl-[acyl-carrier-protein] dehydratase: fabZ, fabZ_2.
8. trans-Hex-2-enoyl-[acp] <=> Hexanoyl-[acp]. Hexanoyl-[acp] + NAD+ <=> trans-Hex-2-enoyl-[acp] + NADH + H+ (R04955, EC 1.3.1.9). Catalysed by enoyl-[acyl-carrier protein] reductase II: fabK.
9. Hexanoyl-[acp] + Malonyl-[acyl-carrier protein] <=> 3-Oxooctanoyl-[acp]. Hexanoyl-[acp] + Malonyl-[acyl-carrier protein] <=> 3-Oxooctanoyl-[acp] + CO2 + Acyl-carrier protein (R04957, EC 2.3.1.179). Catalysed by 3-oxoacyl-[acyl-carrier-protein] synthase II: fabF.
10. 3-Oxooctanoyl-[acp] <=> (3R)-3-Hydroxyoctanoyl-[acyl-carrier protein]. (3R)-3-Hydroxyoctanoyl-[acyl-carrier protein] + NADP+ <=> 3-Oxooctanoyl-[acp] + NADPH + H+ (R04536, EC 1.1.1.100). Catalysed by 3-oxoacyl-[acyl-carrier protein] reductase: ymfI, kduD, fabG.
11. (3R)-3-Hydroxyoctanoyl-[acyl-carrier protein] <=> trans-Oct-2-enoyl-[acp]. (3R)-3-Hydroxyoctanoyl-[acyl-carrier protein] <=> trans-Oct-2-enoyl-[acp] + H2O (R04537, EC 4.2.1.59). Catalysed by 3-hydroxyacyl-[acyl-carrier-protein] dehydratase: fabZ, fabZ_2.
12. trans-Oct-2-enoyl-[acp] <=> Octanoyl-[acp]. Octanoyl-[acp] + NAD+ <=> trans-Oct-2-enoyl-[acp] + NADH + H+ (R04958, EC 1.3.1.9). Catalysed by enoyl-[acyl-carrier protein] reductase II: fabK.
13. Octanoyl-[acp] + Malonyl-[acyl-carrier protein] <=> 3-Oxodecanoyl-[acp]. Octanoyl-[acp] + Malonyl-[acyl-carrier protein] <=> 3-Oxodecanoyl-[acp] + CO2 + Acyl-carrier protein (R04960, EC 2.3.1.179). Catalysed by 3-oxoacyl-[acyl-carrier-protein] synthase II: fabF.
14. 3-Oxodecanoyl-[acp] <=> (3R)-3-Hydroxydecanoyl-[acyl-carrier protein]. (3R)-3-Hydroxydecanoyl-[acyl-carrier protein] + NADP+ <=> 3-Oxodecanoyl-[acp] + NADPH (R04534, EC 1.1.1.100). Catalysed by 3-oxoacyl-[acyl-carrier protein] reductase: ymfI, kduD, fabG.
15. (3R)-3-Hydroxydecanoyl-[acyl-carrier protein] <=> trans-Dec-2-enoyl-[acp]. (3R)-3-Hydroxydecanoyl-[acyl-carrier protein] <=> trans-Dec-2-enoyl-[acp] + H2O (R04535, EC 4.2.1.59). Catalysed by 3-hydroxyacyl-[acyl-carrier-protein] dehydratase: fabZ, fabZ_2.
16. trans-Dec-2-enoyl-[acp] <=> Decanoyl-[acp]. Decanoyl-[acp] + NAD+ <=> trans-Dec-2-enoyl-[acp] + NADH + H+ (R04961, EC 1.3.1.9). Catalysed by enoyl-[acyl-carrier protein] reductase II: fabK.
17. Decanoyl-[acp] + Malonyl-[acyl-carrier protein] <=> 3-Oxododecanoyl-[acp]. Decanoyl-[acp] + Malonyl-[acyl-carrier protein] <=> 3-Oxododecanoyl-[acp] + CO2 + Acyl-carrier protein (R04963, EC 2.3.1.179). Catalysed by 3-oxoacyl-[acyl-carrier-protein] synthase II: fabF.
18. 3-Oxododecanoyl-[acp] <=> (3R)-3-Hydroxydodecanoyl-[acyl-carrier protein]. (3R)-3-Hydroxydodecanoyl-[acyl-carrier protein] + NADP+ <=> 3-Oxododecanoyl-[acp] + NADPH + H+ (R04964, EC 1.1.1.100). Catalysed by 3-oxoacyl-[acyl-carrier protein] reductase: ymfI, kduD, fabG.
19. (3R)-3-Hydroxydodecanoyl-[acyl-carrier protein] <=> trans-Dodec-2-enoyl-[acp]. (3R)-3-Hydroxydodecanoyl-[acyl-carrier protein] <=> trans-Dodec-2-enoyl-[acp] + H2O (R04965, EC 4.2.1.59). Catalysed by 3-hydroxyacyl-[acyl-carrier-protein] dehydratase: fabZ, fabZ_2.
20. trans-Dodec-2-enoyl-[acp] <=> Dodecanoyl-[acyl-carrier protein]. Dodecanoyl-[acyl-carrier protein] + NAD+ <=> trans-Dodec-2-enoyl-[acp] + NADH + H+ (R04724, EC 1.3.1.9). Catalysed by enoyl-[acyl-carrier protein] reductase II: fabK.
21. Dodecanoyl-[acyl-carrier protein] + Malonyl-[acyl-carrier protein] <=> 3-Oxotetradecanoyl-[acp]. Dodecanoyl-[acyl-carrier protein] + Malonyl-[acyl-carrier protein] <=> 3-Oxotetradecanoyl-[acp] + CO2 + Acyl-carrier protein (R04726, EC 2.3.1.179). Catalysed by 3-oxoacyl-[acyl-carrier-protein] synthase II: fabF.
22. 3-Oxotetradecanoyl-[acp] <=> (3R)-3-Hydroxytetradecanoyl-[acyl-carrier protein]. (3R)-3-Hydroxytetradecanoyl-[acyl-carrier protein] + NADP+ <=> 3-Oxotetradecanoyl-[acp] + NADPH + H+ (R04566, EC 1.1.1.100). Catalysed by 3-oxoacyl-[acyl-carrier protein] reductase: ymfI, kduD, fabG.
23. (3R)-3-Hydroxytetradecanoyl-[acyl-carrier protein] <=> trans-Tetradec-2-enoyl-[acp]. (3R)-3-Hydroxytetradecanoyl-[acyl-carrier protein] <=> trans-Tetradec-2-enoyl-[acp] + H2O (R04568, EC 4.2.1.59). Catalysed by 3-hydroxyacyl-[acyl-carrier-protein] dehydratase: fabZ, fabZ_2.
24. trans-Tetradec-2-enoyl-[acp] <=> Tetradecanoyl-[acp]. Tetradecanoyl-[acp] + NAD+ <=> trans-Tetradec-2-enoyl-[acp] + NADH + H+ (R04966, EC 1.3.1.9). Catalysed by enoyl-[acyl-carrier protein] reductase II: fabK.
25. Tetradecanoyl-[acp] + Malonyl-[acyl-carrier protein] <=> 3-Oxohexadecanoyl-[acp]. Tetradecanoyl-[acp] + Malonyl-[acyl-carrier protein] <=> 3-Oxohexadecanoyl-[acp] + CO2 + Acyl-carrier protein (R04968, EC 2.3.1.179). Catalysed by 3-oxoacyl-[acyl-carrier-protein] synthase II: fabF.
26. 3-Oxohexadecanoyl-[acp] <=> (3R)-3-Hydroxypalmitoyl-[acyl-carrier protein]. (3R)-3-Hydroxypalmitoyl-[acyl-carrier protein] + NADP+ <=> 3-Oxohexadecanoyl-[acp] + NADPH + H+ (R04543, EC 1.1.1.100). Catalysed by 3-oxoacyl-[acyl-carrier protein] reductase: ymfI, kduD, fabG.
27. (3R)-3-Hydroxypalmitoyl-[acyl-carrier protein] <=> trans-Hexadec-2-enoyl-[acp]. (3R)-3-Hydroxypalmitoyl-[acyl-carrier protein] <=> trans-Hexadec-2-enoyl-[acp] + H2O (R04544, EC 4.2.1.59). Catalysed by 3-hydroxyacyl-[acyl-carrier-protein] dehydratase: fabZ, fabZ_2.
28. trans-Hexadec-2-enoyl-[acp] <=> Hexadecanoyl-[acp]. Hexadecanoyl-[acp] + NAD+ <=> trans-Hexadec-2-enoyl-[acp] + NADH + H+ (R04969, EC 1.3.1.9). Catalysed by enoyl-[acyl-carrier protein] reductase II: fabK.

Glycolysis (Embden-Meyerhof pathway), glucose => pyruvate (module M00001, complete in this genome):
1. alpha-D-Glucose <=> alpha-D-Glucose 6-phosphate. ATP + alpha-D-Glucose <=> ADP + alpha-D-Glucose 6-phosphate (R01786, EC 2.7.1.2). Catalysed by glucokinase: glcK (BN194_18420).
2. alpha-D-Glucose 6-phosphate <=> D-Fructose 6-phosphate (R13199, EC 5.3.1.9). Catalysed by glucose-6-phosphate isomerase: pgi (BN194_12580).
3. D-Fructose 6-phosphate <=> D-Fructose 1,6-bisphosphate. ATP + D-Fructose 6-phosphate <=> ADP + D-Fructose 1,6-bisphosphate (R00756, EC 2.7.1.11). Catalysed by 6-phosphofructokinase 1: pfkA (BN194_15570).
4. D-Fructose 1,6-bisphosphate <=> Glycerone phosphate + D-Glyceraldehyde 3-phosphate (R01068, EC 4.1.2.13). Catalysed by fructose-bisphosphate aldolase, class II: gatY (BN194_03550), fba (BN194_04000), fbaA (BN194_04130), fbaA_2 (BN194_04370), fba_2 (BN194_05060), fba_3 (BN194_28900), fbaA_3 (BN194_28950).
5. Glycerone phosphate <=> D-Glyceraldehyde 3-phosphate. D-Glyceraldehyde 3-phosphate <=> Glycerone phosphate (R01015, EC 5.3.1.1). Catalysed by triosephosphate isomerase (TIM): tpiA (BN194_11030).
6. D-Glyceraldehyde 3-phosphate <=> 3-Phospho-D-glyceroyl phosphate. D-Glyceraldehyde 3-phosphate + Orthophosphate + NAD+ <=> 3-Phospho-D-glyceroyl phosphate + NADH + H+ (R01061, EC 1.2.1.12). Catalysed by glyceraldehyde 3-phosphate dehydrogenase (phosphorylating): gap (BN194_11010), gap_2 (BN194_15910).
7. 3-Phospho-D-glyceroyl phosphate <=> 3-Phospho-D-glycerate. ATP + 3-Phospho-D-glycerate <=> ADP + 3-Phospho-D-glyceroyl phosphate (R01512, EC 2.7.2.3). Catalysed by phosphoglycerate kinase: pgk (BN194_11020).
8. 3-Phospho-D-glycerate <=> 2-Phospho-D-glycerate. 2-Phospho-D-glycerate <=> 3-Phospho-D-glycerate (R01518, EC 5.4.2.11). Catalysed by 2,3-bisphosphoglycerate-dependent phosphoglycerate mutase: BN194_18850, gpmA2 (BN194_22740), gpmA1 (BN194_24750).
9. 2-Phospho-D-glycerate <=> Phosphoenolpyruvate. 2-Phospho-D-glycerate <=> Phosphoenolpyruvate + H2O (R00658, EC 4.2.1.11). Catalysed by enolase 1/2/3: eno (BN194_11040).
10. Phosphoenolpyruvate <=> Pyruvate. ATP + Pyruvate <=> ADP + Phosphoenolpyruvate (R00200, EC 2.7.1.40). Catalysed by pyruvate kinase: pyk (BN194_15580).

Deoxyribonucleotide biosynthesis, ADP/GDP/CDP/UDP => dATP/dGTP/dCTP/dUTP (module M00053, complete in this genome):
1. ADP <=> dADP. dADP + Thioredoxin disulfide + H2O <=> Thioredoxin + ADP (R02017, EC 1.17.4.1). Catalysed by ribonucleoside-diphosphate reductase alpha chain: nrdE2 (BN194_16600); ribonucleoside-diphosphate reductase beta chain: nrdF (BN194_16610).
2. dADP <=> dATP. ATP + dADP <=> ADP + dATP (R01137, EC 2.7.4.6). Catalysed by nucleoside-diphosphate kinase: ndk (BN194_08160).
3. New starting compound: GDP <=> dGDP. dGDP + Thioredoxin disulfide + H2O <=> GDP + Thioredoxin (R02019, EC 1.17.4.1). Catalysed by ribonucleoside-diphosphate reductase alpha chain: nrdE2; ribonucleoside-diphosphate reductase beta chain: nrdF.
4. dGDP <=> dGTP. ATP + dGDP <=> ADP + dGTP (R01857, EC 2.7.4.6). Catalysed by nucleoside-diphosphate kinase: ndk.
5. New starting compound: CDP <=> dCDP. dCDP + Thioredoxin disulfide + H2O <=> Thioredoxin + CDP (R02024, EC 1.17.4.1). Catalysed by ribonucleoside-diphosphate reductase alpha chain: nrdE2; ribonucleoside-diphosphate reductase beta chain: nrdF.
6. dCDP <=> dCTP. ATP + dCDP <=> ADP + dCTP (R02326, EC 2.7.4.6). Catalysed by nucleoside-diphosphate kinase: ndk.
7. New starting compound: UDP <=> dUDP. dUDP + Thioredoxin disulfide + H2O <=> Thioredoxin + UDP (R02018, EC 1.17.4.1). Catalysed by ribonucleoside-diphosphate reductase alpha chain: nrdE2; ribonucleoside-diphosphate reductase beta chain: nrdF.
8. dUDP <=> dUTP. ATP + dUDP <=> ADP + dUTP (R02331, EC 2.7.4.6). Catalysed by nucleoside-diphosphate kinase: ndk.

Gluconeogenesis, oxaloacetate => fructose-6P (module M00003, complete in this genome):
1. Oxaloacetate <=> Phosphoenolpyruvate. ATP + Oxaloacetate <=> ADP + Phosphoenolpyruvate + CO2 (R00341, EC 4.1.1.49). Catalysed by phosphoenolpyruvate carboxykinase (ATP): BN194_20000.
2. Phosphoenolpyruvate <=> 2-Phospho-D-glycerate. Reaction R00658 (eno), as in step 9 of module M00001.
3. 2-Phospho-D-glycerate <=> 3-Phospho-D-glycerate. Reaction R01518 (BN194_18850, gpmA2, gpmA1), as in step 8 of module M00001.
4. 3-Phospho-D-glycerate <=> 3-Phospho-D-glyceroyl phosphate. Reaction R01512 (pgk), as in step 7 of module M00001.
5. 3-Phospho-D-glyceroyl phosphate <=> D-Glyceraldehyde 3-phosphate. Reaction R01061 (gap, gap_2), as in step 6 of module M00001.
6. D-Glyceraldehyde 3-phosphate <=> Glycerone phosphate. Reaction R01015 (tpiA), as in step 5 of module M00001.
7. Glycerone phosphate + D-Glyceraldehyde 3-phosphate <=> D-Fructose 1,6-bisphosphate. Reaction R01068 (gatY, fba, fbaA, fbaA_2, fba_2, fba_3, fbaA_3), as in step 4 of module M00001.
8. D-Fructose 1,6-bisphosphate <=> D-Fructose 6-phosphate. D-Fructose 1,6-bisphosphate + H2O <=> D-Fructose 6-phosphate + Orthophosphate (R00762, EC 3.1.3.11). Catalysed by fructose-1,6-bisphosphatase III: fbp (BN194_21660).

UDP-MurNAc biosynthesis, Fru-6P => UDP-MurNAc (module M00995, complete in this genome):
1. D-Fructose 6-phosphate <=> D-Glucosamine 6-phosphate. L-Glutamine + D-Fructose 6-phosphate <=> L-Glutamate + D-Glucosamine 6-phosphate (R00768, EC 2.6.1.16). Catalysed by glutamine---fructose-6-phosphate transaminase (isomerizing): glmS (BN194_11560).
2. D-Glucosamine 6-phosphate <=> alpha-D-Glucosamine 1-phosphate. alpha-D-Glucosamine 1-phosphate <=> D-Glucosamine 6-phosphate (R02060, EC 5.4.2.10). Catalysed by phosphoglucosamine mutase: glmM (BN194_11550).
3. alpha-D-Glucosamine 1-phosphate <=> N-Acetyl-alpha-D-glucosamine 1-phosphate. Acetyl-CoA + alpha-D-Glucosamine 1-phosphate <=> CoA + N-Acetyl-alpha-D-glucosamine 1-phosphate (R05332, EC 2.3.1.157). Catalysed by bifunctional UDP-N-acetylglucosamine pyrophosphorylase / glucosamine-1-phosphate N-acetyltransferase: glmU (BN194_26940).
4. N-Acetyl-alpha-D-glucosamine 1-phosphate <=> UDP-N-acetyl-alpha-D-glucosamine. UTP + N-Acetyl-alpha-D-glucosamine 1-phosphate <=> Diphosphate + UDP-N-acetyl-alpha-D-glucosamine (R00416, EC 2.7.7.23). Catalysed by bifunctional UDP-N-acetylglucosamine pyrophosphorylase / glucosamine-1-phosphate N-acetyltransferase: glmU.
5. UDP-N-acetyl-alpha-D-glucosamine <=> UDP-N-acetyl-3-(1-carboxyvinyl)-D-glucosamine. Phosphoenolpyruvate + UDP-N-acetyl-alpha-D-glucosamine <=> UDP-N-acetyl-3-(1-carboxyvinyl)-D-glucosamine + Orthophosphate (R00660, EC 2.5.1.7). Catalysed by UDP-N-acetylglucosamine 1-carboxyvinyltransferase: murA2 (BN194_26780).
6. UDP-N-acetyl-3-(1-carboxyvinyl)-D-glucosamine <=> UDP-N-acetylmuramate. UDP-N-acetylmuramate + NAD+ <=> UDP-N-acetyl-3-(1-carboxyvinyl)-D-glucosamine + NADH + H+ (R03191, EC 1.3.1.98). Catalysed by UDP-N-acetylmuramate dehydrogenase: murB (BN194_11400). Alternatively: UDP-N-acetylmuramate + NADP+ <=> UDP-N-acetyl-3-(1-carboxyvinyl)-D-glucosamine + NADPH + H+ (R03192, EC 1.3.1.98). Catalysed by UDP-N-acetylmuramate dehydrogenase: murB.

Pyrimidine deoxyribonucleotide biosynthesis, UDP => dTTP (module M00938, complete in this genome):
1. UDP <=> dUDP. Reaction R02018 (nrdE2, nrdF), as in step 7 of module M00053.
2. dUDP <=> dUTP. Reaction R02331 (ndk), as in step 8 of module M00053.
3. dUTP <=> dUMP. dUTP + H2O <=> dUMP + Diphosphate (R02100, EC 3.6.1.23). Catalysed by dUTP diphosphatase: dut (BN194_24640).
4. dUMP <=> dTMP. dUMP + 5,10-Methylenetetrahydrofolate <=> Dihydrofolate + dTMP (R02101, EC 2.1.1.45). Catalysed by thymidylate synthase: thyA (BN194_15800).
5. dTMP <=> dTDP. ATP + dTMP <=> ADP + dTDP (R02094, EC 2.7.4.9). Catalysed by dTMP kinase: tmk (BN194_23950).
6. dTDP <=> dTTP. ATP + dTDP <=> ADP + dTTP (R02093, EC 2.7.4.6). Catalysed by nucleoside-diphosphate kinase: ndk.

Guanine ribonucleotide biosynthesis, IMP => GDP,GTP (module M00050, complete in this genome):
1. IMP <=> Xanthosine 5'-phosphate. IMP + NAD+ + H2O <=> Xanthosine 5'-phosphate + NADH + H+ (R01130, EC 1.1.1.205). Catalysed by IMP dehydrogenase: guaB (BN194_02100).
2. Xanthosine 5'-phosphate <=> GMP. ATP + Xanthosine 5'-phosphate + Ammonia <=> AMP + Diphosphate + GMP (R01230, EC 6.3.5.2). Catalysed by GMP synthase (glutamine-hydrolysing): guaA (BN194_21070). Alternatively: ATP + Xanthosine 5'-phosphate + L-Glutamine + H2O <=> AMP + Diphosphate + GMP + L-Glutamate (R01231, EC 6.3.5.2). Catalysed by GMP synthase (glutamine-hydrolysing): guaA.
3. GMP <=> GDP. ATP + GMP <=> ADP + GDP (R00332, EC 2.7.4.8). Catalysed by guanylate kinase: gmk (BN194_18110), gmk_2 (BN194_21480).
4. GDP <=> GTP. ATP + GDP <=> ADP + GTP (R00330, EC 2.7.4.6). Catalysed by nucleoside-diphosphate kinase: ndk.

Pyrimidine ribonucleotide biosynthesis, UMP => UDP/UTP,CDP/CTP (module M00052, complete in this genome):
1. UMP <=> UDP. ATP + UMP <=> ADP + UDP (R00158, EC 2.7.4.22). Catalysed by uridylate kinase: pyrH (BN194_17660).
2. UDP <=> UTP. ATP + UDP <=> ADP + UTP (R00156, EC 2.7.4.6). Catalysed by nucleoside-diphosphate kinase: ndk.
3. UTP <=> CTP. ATP + UTP + Ammonia <=> ADP + Orthophosphate + CTP (R00571, EC 6.3.4.2). Catalysed by CTP synthase: pyrG (BN194_26790). Alternatively: ATP + UTP + L-Glutamine + H2O <=> ADP + Orthophosphate + CTP + L-Glutamate (R00573, EC 6.3.4.2). Catalysed by CTP synthase: pyrG.
4. CTP <=> CDP. ATP + CDP <=> ADP + CTP (R00570, EC 2.7.4.6). Catalysed by nucleoside-diphosphate kinase: ndk.

Pentose phosphate pathway, oxidative phase, glucose-6P => ribulose-5P (module M00006, complete in this genome):
1. beta-D-Glucose 6-phosphate <=> D-Glucono-1,5-lactone 6-phosphate. beta-D-Glucose 6-phosphate + NADP+ <=> D-Glucono-1,5-lactone 6-phosphate + NADPH + H+ (R02736, EC 1.1.1.363, 1.1.1.49). Catalysed by glucose-6-phosphate 1-dehydrogenase: zwf (BN194_08420). Alternatively: beta-D-Glucose 6-phosphate + NAD+ <=> D-Glucono-1,5-lactone 6-phosphate + NADH + H+ (R10907, EC 1.1.1.363). Catalysed by glucose-6-phosphate 1-dehydrogenase: zwf.
2. D-Glucono-1,5-lactone 6-phosphate <=> 6-Phospho-D-gluconate. D-Glucono-1,5-lactone 6-phosphate + H2O <=> 6-Phospho-D-gluconate (R02035, EC 3.1.1.31). Catalysed by 6-phosphogluconolactonase: ywcC (BN194_09930).
3. 6-Phospho-D-gluconate <=> D-Ribulose 5-phosphate. 6-Phospho-D-gluconate + NADP+ <=> D-Ribulose 5-phosphate + CO2 + NADPH + H+ (R01528, EC 1.1.1.44). Catalysed by 6-phosphogluconate dehydrogenase: yqeC (BN194_02330), gnd (BN194_18660). Alternatively: 6-Phospho-D-gluconate + NAD+ <=> D-Ribulose 5-phosphate + CO2 + NADH + H+ (R10221, EC 1.1.1.343). Catalysed by 6-phosphogluconate dehydrogenase: yqeC, gnd.

Coenzyme A biosynthesis, pantothenate => CoA (module M00120, complete in this genome):
1. Pantothenate <=> D-4'-Phosphopantothenate. ATP + Pantothenate <=> ADP + D-4'-Phosphopantothenate (R03018, EC 2.7.1.33). Catalysed by type I pantothenate kinase: coaA (BN194_21080).
2. D-4'-Phosphopantothenate <=> (R)-4'-Phosphopantothenoyl-L-cysteine. CTP + D-4'-Phosphopantothenate + L-Cysteine <=> CMP + Diphosphate + (R)-4'-Phosphopantothenoyl-L-cysteine (R04231, EC 6.3.2.5). Catalysed by phosphopantothenoylcysteine decarboxylase / phosphopantothenate---cysteine ligase: coaBC (BN194_18090).
3. (R)-4'-Phosphopantothenoyl-L-cysteine <=> Pantetheine 4'-phosphate. (R)-4'-Phosphopantothenoyl-L-cysteine <=> Pantetheine 4'-phosphate + CO2 (R03269, EC 4.1.1.36). Catalysed by phosphopantothenoylcysteine decarboxylase / phosphopantothenate---cysteine ligase: coaBC.
4. Pantetheine 4'-phosphate <=> Dephospho-CoA. ATP + Pantetheine 4'-phosphate <=> Diphosphate + Dephospho-CoA (R03035, EC 2.7.7.3). Catalysed by pantetheine-phosphate adenylyltransferase: coaD (BN194_15200).
5. Dephospho-CoA <=> CoA. ATP + Dephospho-CoA <=> ADP + CoA (R00130, EC 2.7.1.24). Catalysed by dephospho-CoA kinase: coaE (BN194_18910).

Ascorbate degradation, ascorbate => D-xylulose-5P (module M00550, complete in this genome):
1. Ascorbate <=> L-Ascorbate 6-phosphate. Protein N(pi)-phospho-L-histidine + Ascorbate <=> Protein histidine + L-Ascorbate 6-phosphate (R07671, EC 2.7.1.194). Catalysed by ascorbate PTS system EIIA or EIIAB component: ulaC (BN194_00840), ulaC_2 (BN194_28580); ascorbate PTS system EIIB component: BN194_00830, BN194_03520, BN194_28560; ascorbate PTS system EIIC component: BN194_00810, BN194_03530, ulaA (BN194_28570).
2. L-Ascorbate 6-phosphate <=> 3-Dehydro-L-gulonate 6-phosphate. L-Ascorbate 6-phosphate + H2O <=> 3-Dehydro-L-gulonate 6-phosphate (R07677, EC 3.1.1.-). Catalysed by L-ascorbate 6-phosphate lactonase: ulaG (BN194_28590).
3. 3-Dehydro-L-gulonate 6-phosphate <=> L-Xylulose 5-phosphate. 3-Dehydro-L-gulonate 6-phosphate + H+ <=> L-Xylulose 5-phosphate + CO2 (R07125, EC 4.1.1.85). Catalysed by 3-dehydro-L-gulonate-6-phosphate decarboxylase: sgbH (BN194_28550).
4. L-Xylulose 5-phosphate <=> L-Ribulose 5-phosphate. L-Ribulose 5-phosphate <=> L-Xylulose 5-phosphate (R03244, EC 5.1.3.22). Catalysed by L-ribulose-5-phosphate 3-epimerase: sgbU (BN194_28530).
5. L-Ribulose 5-phosphate <=> D-Xylulose 5-phosphate (R05850, EC 5.1.3.4). Catalysed by L-ribulose-5-phosphate 4-epimerase: araD (BN194_28510).

Adenine ribonucleotide biosynthesis, IMP => ADP,ATP (module M00049, complete in this genome):
1. IMP <=> N6-(1,2-Dicarboxyethyl)-AMP. GTP + IMP + L-Aspartate <=> GDP + Orthophosphate + N6-(1,2-Dicarboxyethyl)-AMP (R01135, EC 6.3.4.4). Catalysed by adenylosuccinate synthase: purA (BN194_01160).
2. N6-(1,2-Dicarboxyethyl)-AMP <=> AMP. N6-(1,2-Dicarboxyethyl)-AMP <=> Fumarate + AMP (R01083, EC 4.3.2.2). Catalysed by adenylosuccinate lyase: purB (BN194_12520).
3. AMP <=> ADP. ATP + AMP <=> 2 ADP (R00127, EC 2.7.4.3). Catalysed by adenylate kinase: adk (BN194_26010).
4. ADP <=> ATP. ATP + NDP <=> ADP + Nucleoside triphosphate (R00331, EC 2.7.4.6). Catalysed by nucleoside-diphosphate kinase: ndk.

C1-unit interconversion, prokaryotes (module M00140, complete in this genome):
1. Tetrahydrofolate <=> 5,10-Methylenetetrahydrofolate. 5,10-Methylenetetrahydrofolate + Glycine + H2O <=> Tetrahydrofolate + L-Serine (R00945, EC 2.1.2.1). Catalysed by glycine hydroxymethyltransferase: glyA (BN194_13540).
2. 5,10-Methylenetetrahydrofolate <=> 5,10-Methenyltetrahydrofolate. 5,10-Methylenetetrahydrofolate + NADP+ <=> 5,10-Methenyltetrahydrofolate + NADPH (R01220, EC 1.5.1.5). Catalysed by methylenetetrahydrofolate dehydrogenase (NADP+) / methenyltetrahydrofolate cyclohydrolase: folD (BN194_18210).
3. 5,10-Methenyltetrahydrofolate <=> 10-Formyltetrahydrofolate. 5,10-Methenyltetrahydrofolate + H2O <=> 10-Formyltetrahydrofolate + H+ (R01655, EC 3.5.4.9). Catalysed by methylenetetrahydrofolate dehydrogenase (NADP+) / methenyltetrahydrofolate cyclohydrolase: folD.
4. 10-Formyltetrahydrofolate <=> Tetrahydrofolate. Tetrahydrofolate + Formate + ATP <=> ADP + Orthophosphate + 10-Formyltetrahydrofolate (R00943, EC 6.3.4.3). Catalysed by formate--tetrahydrofolate ligase: fhs (BN194_16520).

Formaldehyde assimilation, ribulose monophosphate pathway (module M00345, complete in this genome):
1. D-Ribulose 5-phosphate + Formaldehyde <=> D-arabino-Hex-3-ulose 6-phosphate (R05338, EC 4.1.2.43). Catalysed by 3-hexulose-6-phosphate synthase: BN194_04270, BN194_04560.
2. D-arabino-Hex-3-ulose 6-phosphate <=> D-Fructose 6-phosphate (R05339, EC 5.3.1.27). Catalysed by 6-phospho-3-hexuloisomerase: hxlB (BN194_04280), hxlB_2 (BN194_04570).
3. D-Fructose 6-phosphate <=> D-Fructose 1,6-bisphosphate. Reaction R00756 (pfkA), as in step 3 of module M00001.
4. D-Fructose 1,6-bisphosphate <=> D-Glyceraldehyde 3-phosphate. Reaction R01068 (gatY, fba, fbaA, fbaA_2, fba_2, fba_3, fbaA_3), as in step 4 of module M00001.

Galactose degradation, Leloir pathway, galactose => alpha-D-glucose-1P (module M00632, complete in this genome):
1. D-Galactose <=> alpha-D-Galactose (R10619, EC 5.1.3.3). Catalysed by aldose 1-epimerase: BN194_07390.
2. alpha-D-Galactose <=> alpha-D-Galactose 1-phosphate. ATP + alpha-D-Galactose <=> ADP + alpha-D-Galactose 1-phosphate (R01092, EC 2.7.1.6). Catalysed by galactokinase: galK (BN194_07340).
3. alpha-D-Galactose 1-phosphate + UDP-glucose <=> UDP-alpha-D-galactose + D-Glucose 1-phosphate. UDP-glucose + alpha-D-Galactose 1-phosphate <=> D-Glucose 1-phosphate + UDP-alpha-D-galactose (R00955, EC 2.7.7.12). Catalysed by UDPglucose--hexose-1-phosphate uridylyltransferase: galT (BN194_07370).
4. UDP-alpha-D-galactose <=> UDP-glucose. UDP-glucose <=> UDP-alpha-D-galactose (R00291, EC 5.1.3.2). Catalysed by UDP-glucose 4-epimerase: galE (BN194_07350), BN194_21400.

Fatty acid biosynthesis, initiation (module M00082, complete in this genome):
1. Acetyl-CoA <=> Malonyl-CoA. ATP + Acetyl-CoA + HCO3- <=> ADP + Orthophosphate + Malonyl-CoA (R00742, EC 6.4.1.2). Catalysed by acetyl-CoA carboxylase, biotin carboxylase subunit: accC (BN194_22510); acetyl-CoA carboxylase carboxyl transferase subunit alpha: accA (BN194_22470); acetyl-CoA carboxylase carboxyl transferase subunit beta: accD (BN194_22480); acetyl-CoA carboxylase biotin carboxyl carrier protein: accB (BN194_22530).
2. Malonyl-CoA <=> Malonyl-[acyl-carrier protein]. Malonyl-CoA + Acyl-carrier protein <=> CoA + Malonyl-[acyl-carrier protein] (R01626, EC 2.3.1.39). Catalysed by [acyl-carrier-protein] S-malonyltransferase: fabD (BN194_22570).
3. From the substrate of step 1: Acetyl-CoA <=> Acetyl-[acyl-carrier protein]. Reaction R01624. No gene is listed for this step.
4. Acetyl-[acyl-carrier protein] + Malonyl-[acyl-carrier protein] <=> Acetoacetyl-[acp]. Reaction R04355 (fabF), as in step 1 of module M00083.
Alternative to steps 3-4: Acetyl-CoA + Malonyl-[acyl-carrier protein] <=> Acetoacetyl-[acp]. Acetyl-CoA + Malonyl-[acyl-carrier protein] <=> Acetoacetyl-[acp] + CoA + CO2 (R10707, EC 2.3.1.180). Catalysed by 3-oxoacyl-[acyl-carrier-protein] synthase III: fabH (BN194_22600).

dTDP-L-Rha biosynthesis, Glc-1P => dTDP-L-Rha (module M00793, complete in this genome):
1. D-Glucose 1-phosphate <=> dTDP-glucose. dTTP + D-Glucose 1-phosphate <=> Diphosphate + dTDP-glucose (R02328, EC 2.7.7.24). Catalysed by glucose-1-phosphate thymidylyltransferase: rmlA (BN194_21360), rmlA_2 (BN194_21790).
2. dTDP-glucose <=> dTDP-4-oxo-6-deoxy-D-glucose. dTDP-glucose <=> dTDP-4-oxo-6-deoxy-D-glucose + H2O (R06513, EC 4.2.1.46). Catalysed by dTDP-glucose 4,6-dehydratase: rmlB (BN194_21340), rmlB_2 (BN194_21770).
3. dTDP-4-oxo-6-deoxy-D-glucose <=> dTDP-4-dehydro-beta-L-rhamnose (R06514, EC 5.1.3.13). Catalysed by dTDP-4-dehydrorhamnose 3,5-epimerase: BN194_21350, BN194_21780.
4. dTDP-4-dehydro-beta-L-rhamnose <=> dTDP-L-rhamnose. dTDP-L-rhamnose + NADP+ <=> dTDP-4-dehydro-beta-L-rhamnose + NADPH + H+ (R02777, EC 1.1.1.133). Catalysed by dTDP-4-dehydrorhamnose reductase: spsK (BN194_21330), spsK_2 (BN194_21760).

Glycogen biosynthesis, glucose-1P => glycogen/starch (module M00854, complete in this genome):
1. D-Glucose 1-phosphate <=> UDP-glucose. UTP + D-Glucose 1-phosphate <=> Diphosphate + UDP-glucose (R00289, EC 2.7.7.9). Catalysed by UTP--glucose-1-phosphate uridylyltransferase: cap4C (BN194_12280).
2. UDP-glucose <=> Amylose. Reaction R00292. No gene is listed for this step.
3. From the substrate of step 1: D-Glucose 1-phosphate <=> ADP-glucose. ATP + D-Glucose 1-phosphate <=> Diphosphate + ADP-glucose (R00948, EC 2.7.7.27). Catalysed by glucose-1-phosphate adenylyltransferase: glgD (BN194_21590), BN194_21600.
4. ADP-glucose <=> Amylose. ADP-glucose + Amylose <=> ADP + Amylose (R02421, EC 2.4.1.21). Catalysed by starch synthase: glgA (BN194_21580).
5. Amylose <=> Starch (R02110, EC 2.4.1.18). Catalysed by 1,4-alpha-glucan branching enzyme: glgB (BN194_21610).

Thiamine salvage pathway, HMP/HET => TMP (module M00899, complete in this genome):
1. 5-(2-Hydroxyethyl)-4-methylthiazole <=> 4-Methyl-5-(2-phosphooxyethyl)thiazole. ATP + 5-(2-Hydroxyethyl)-4-methylthiazole <=> ADP + 4-Methyl-5-(2-phosphooxyethyl)thiazole (R04448, EC 2.7.1.50). Catalysed by hydroxyethylthiazole kinase: thiM (BN194_03200).
2. New starting compound: 4-Amino-5-hydroxymethyl-2-methylpyrimidine <=> 4-Amino-2-methyl-5-(phosphooxymethyl)pyrimidine. ATP + 4-Amino-5-hydroxymethyl-2-methylpyrimidine <=> ADP + 4-Amino-2-methyl-5-(phosphooxymethyl)pyrimidine (R03471, EC 2.7.1.49). Catalysed by hydroxymethylpyrimidine/phosphomethylpyrimidine kinase: thiD (BN194_03220), thiD_2 (BN194_07650).
3. 4-Amino-2-methyl-5-(phosphooxymethyl)pyrimidine <=> 4-Amino-5-hydroxymethyl-2-methylpyrimidine diphosphate. ATP + 4-Amino-2-methyl-5-(phosphooxymethyl)pyrimidine <=> ADP + 4-Amino-5-hydroxymethyl-2-methylpyrimidine diphosphate (R04509, EC 2.7.4.7). Catalysed by hydroxymethylpyrimidine/phosphomethylpyrimidine kinase: thiD, thiD_2.
4. 4-Amino-5-hydroxymethyl-2-methylpyrimidine diphosphate + 4-Methyl-5-(2-phosphooxyethyl)thiazole <=> Thiamin monophosphate. 4-Amino-5-hydroxymethyl-2-methylpyrimidine diphosphate + 4-Methyl-5-(2-phosphooxyethyl)thiazole <=> Diphosphate + Thiamin monophosphate (R03223, EC 2.5.1.3). Catalysed by thiamine-phosphate pyrophosphorylase: thiE (BN194_03210).
